One subsystem of 498718.3 (emmamglass/ProbioticsAndWomensHealth), a genome-scale metabolic model of Slackia equolifaciens: 14 reactions and 9 genes.
The model file names no subsystems; reactions are grouped by the subsystem or pathway that their identifiers have in BiGG, VMH, KEGG or MetaCyc, so a group may be only a fragment of its pathway.
The model names genes by KEGG entries, such as shi:Shel_00140. These are probably homologs, not this organism's own genes.

- 4--cytidine5-diphospho-2-C-methyl-D-erythritol + ATP <=> 2-phospho-4--cytidine5-diphospho-2-C-methyl-D-erythritol + ADP + H+ in the cytosol. Cdp-Me Kinase (EC 2.7.1.148), encoded by shi:Shel_00140.
- CMP + 2-C-methyl-D-erythritol2-4-cyclodiphosphate => 2-phospho-4--cytidine5-diphospho-2-C-methyl-D-erythritol in the cytosol. 2-C-methyl-D-erythritol 2,4-cyclodiphosphate synthase (EC 4.6.1.12), encoded by eyy:EGYY_07920.
- 2-C-methyl-D-erythritol4-phosphate + NADP <=> 1-deoxy-D-xylulose5-phosphate + NADPH + H+ in the cytosol. 1-Deoxy-D-xylulose-5-phosphate isomeroreductase (EC 1.1.1.267), encoded by shi:Shel_23580.
- 2 H+ + 2-C-methyl-D-erythritol2-4-cyclodiphosphate + 2 Reducedferredoxin <=> H2O + 1-Hydroxy-2-methyl-2-butenyl 4-diphosphate + 2 Oxidizedferredoxin in the cytosol. (E)-4-hydroxy-3-methylbut-2-en-1-yl-diphosphate:oxidized ferredoxin (EC 1.17.7.1), encoded by eyy:EGYY_06870.
- 1-Hydroxy-2-methyl-2-butenyl 4-diphosphate + NADH + H+ => H2O + NAD + DMAPP in the cytosol. (E)-4-hydroxy-3-methylbut-2-en-1-yl diphosphate reductase (EC 1.17.1.2), encoded by mtho:MOTHE_c13140 or sth:STH1670 or shi:Shel_09680.
- DMAPP + Isopentenyldiphosphate => PPi + H+ + Geranyldiphosphate in the cytosol. (2E,6E)-farnesyl diphosphate synthetase (EC 2.5.1.1), encoded by shi:Shel_19620.
- Isopentenyldiphosphate + Geranyldiphosphate => Farnesyldiphosphate + PPi + H+ in the cytosol. (2E,6E)-farnesyl diphosphate synthase (EC 2.5.1.10), encoded by shi:Shel_19620.
- Isopentenyldiphosphate + Farnesyldiphosphate => Geranylgeranyl diphosphate + PPi + H+ in the cytosol. Trans,Trans-Farnesyl-Diphosphate:Isopentenyl-Diphosphate Farnesyltranstransferase (EC 2.5.1.29), encoded by shi:Shel_19620.
- Isopentenyldiphosphate <=> DMAPP in the cytosol. Isopentenylpyrophosphate Isomerase (EC 5.3.3.2), no gene assigned.
- NADPH + H+ + 1-Hydroxy-2-methyl-2-butenyl 4-diphosphate => H2O + NADP + Isopentenyldiphosphate in the cytosol. (E)-4-hydroxy-3-methylbut-2-en-1-yl diphosphate reductase (EC 1.17.1.2), encoded by mtho:MOTHE_c13140 or sth:STH1670 or shi:Shel_09680.
- trans,trans,cis-Geranylgeranyl diphosphate + 7 Isopentenyldiphosphate => 7 PPi + 7 H+ + Bactoprenyl diphosphate in the cytosol. Di-Trans,Poly-Cis-Decaprenyl-Diphosphate:Isopentenyl-Diphosphate (EC 2.5.1.31), encoded by aeq:AEQU_0153.
- Isopentenyl phosphate + ATP + H+ <=> ADP + Isopentenyldiphosphate in the cytosol. Isopentenyl Phosphate Kinase (EC 2.7.4.-, 2.7.4.26), no gene assigned.
- Mevalonic acid + ATP <=> 5-phosphomevalonate + ADP + H+ in the cytosol. ATP:(R)-mevalonate 5-phosphotransferase (EC 2.7.1.36), no gene assigned.
- 2 NADP + CoA + Mevalonic acid <=> HMG-CoA + 2 NADPH + 2 H+ in the cytosol. (R)-Mevalonate:NADP+ oxidoreductase (CoA acylating) (EC 1.1.1.34), no gene assigned.

Subsystem: Terpenoid backbone biosynthesis